Carotenoid biosynthesis in Paenibacillus polymyxa (strain E681)
Subsystem of Path2Models BMID000000141863, a genome-scale metabolic model of Paenibacillus polymyxa (strain E681). It holds 1 reaction and 1 gene.
The model assigns no subsystems; reactions are grouped by the KEGG pathway of their KEGG reaction, so a group may be only a fragment of its pathway. Arrows are two-way because the pipeline did not curate directions.

reaction | equation | compartment | EC | gene rule | PMID
MNXR17353_i: 7,9,7',9'-tetracis-lycopene cis-trans-isomerase | lycopene <-> 7,7',9,9'-tetra-cis-lycopene | intracellular | 5.2.1.13 | PPE_04524 | -